AGORA2 Escherichia coli TW10119: Drug metabolism (part 2 of 2)
Organism: Escherichia coli TW10119
184 reactions and 4 genes.

reaction | equation | compartment | EC | gene rule | PMID
GMFL_MII_GLC_GLCAASE: M2 Glucuronide beta-glucuronidase | M2 Glucuronide + H2O => D-glucuronate + Gemfibrozil M2 (Benzyl Alcohol Metabolite) + H+ | cytosol | - | 1005522.3.2603_56.peg or 1005522.3.2604_56.peg | -
GMFL_MI_GLC_GLCAASE: M1 Glucuronide beta-glucuronidase | M1 Glucuronide + H2O => D-glucuronate + Gemfibrozil M1 (4-Ring Hydroxylated Metabolite) + H+ | cytosol | - | 1005522.3.2603_56.peg or 1005522.3.2604_56.peg | -
GTACMP_GLCAASE: glucuronide-thiomethyl-acetaminophen conjugate beta-glucuronidase | glucuronide-thiomethyl-acetaminophen conjugate + H2O => D-glucuronate + thiomethyl-conjugate-acetaminophen | cytosol | - | 1005522.3.2603_56.peg or 1005522.3.2604_56.peg | -
HKtpp: H+/K+ Gastric/Non-Gastric P-ATPase And ABC ATPase, periplasmatic | ATP [cytosol] + H2O [cytosol] + potassium [periplasm] => ADP [cytosol] + H+ [periplasm] + potassium [cytosol] + phosphate [cytosol] | several | 3.6.3.10, 3.6.3.12 | - | -
HST_37_DIGLC_GLCAASE: Hesperetin 3 7-Diglucuronide beta-glucuronidase | H2O + Hesperetin 3,7-Diglucuronide => D-glucuronate + Hesperetin 7-O-Glucuronide (Aglycone Of Hesperidin) | cytosol | - | 1005522.3.2603_56.peg or 1005522.3.2604_56.peg | -
HST_7_GLC_GLCAASE: Hesperetin 7-O-Glucuronide (Aglycone Of Hesperidin) beta-glucuronidase | H2O + Hesperetin 7-O-Glucuronide (Aglycone Of Hesperidin) => D-glucuronate + Hesperetin | cytosol | - | 1005522.3.2603_56.peg or 1005522.3.2604_56.peg | -
HST_37_DIGLC_GLCAASE2: Hesperetin 3 7-Diglucuronide beta-glucuronidase | H2O + Hesperetin 3,7-Diglucuronide => D-glucuronate + Hesperetin 3-O-Glucuronide (Aglycone Of Hesperidin) | cytosol | - | 1005522.3.2603_56.peg or 1005522.3.2604_56.peg | -
HST_3_GLC_GLCAASE: Hesperetin 3-O-Glucuronide (Aglycone Of Hesperidin) beta-glucuronidase | H2O + Hesperetin 3-O-Glucuronide (Aglycone Of Hesperidin) => D-glucuronate + Hesperetin | cytosol | - | 1005522.3.2603_56.peg or 1005522.3.2604_56.peg | -
HST_3GLC_7S_GLCAASE: Hesperetin 3-O-Glucuronide 7-Sulfate beta-glucuronidase | H2O + Hesperetin 3-O-Glucuronide 7-Sulfate => D-glucuronate + H+ + Hesperetin 7-O-Sulfate | cytosol | - | 1005522.3.2603_56.peg or 1005522.3.2604_56.peg | -
HST_7GLC_3S_GLCAASE: Hesperetin 7-O-Glucuronide 3-Sulfate beta-glucuronidase | H2O + Hesperetin 7-O-Glucuronide 3-Sulfate => D-glucuronate + H+ + Hesperetin 3-O-Sulfate | cytosol | - | 1005522.3.2603_56.peg or 1005522.3.2604_56.peg | -
IBUPGLUC_GLCAASE: ibuprofen acyl glucuronide beta-glucuronidase | H2O + ibuprofen acyl glucuronide => D-glucuronate + H+ + ibuprofen-S | cytosol | - | 1005522.3.2603_56.peg or 1005522.3.2604_56.peg | -
IMN_GLC_GLCAASE: Indomethacin Glucuronide beta-glucuronidase | H2O + Indomethacin Glucuronide => D-glucuronate + H+ + Indomethacin | cytosol | - | 1005522.3.2603_56.peg or 1005522.3.2604_56.peg | -
INV_M1_GLCAASE: Indanyl Glucuronide M1 beta-glucuronidase | H2O + Indanyl Glucuronide M1 => D-glucuronate + H+ + Indinavir | cytosol | - | 1005522.3.2603_56.peg or 1005522.3.2604_56.peg | -
ISNZDAc: 5-aminosalicylic acid acetylation | Acetyl-CoA + Isoniazid <=> N-Acetylisoniazid + CoA | cytosol | - | 1005522.3.948_48.peg | -
ISOSORBIDE_5MN_GLC_GLCAASE: Isosorbide 5-Mononitrate 2-Beta-D-Glucuronide beta-glucuronidase | H2O + Isosorbide 5-Mononitrate 2-Beta-D-Glucuronide => D-glucuronate + Isosorbide 5-Mononitrate | cytosol | - | 1005522.3.2603_56.peg or 1005522.3.2604_56.peg | -
KPROFEN_GLC_GLCAASE: Ketoprofen Glucuronide beta-glucuronidase | H2O + Ketoprofen Glucuronide => D-glucuronate + H+ + Ketoprofen (2-(3-Benzoylphenyl)Propionic Acid) | cytosol | - | 1005522.3.2603_56.peg or 1005522.3.2604_56.peg | -
LSTN1GLUC_GLCAASE: Losartan-N1-glucuronide beta-glucuronidase | H2O + Losartan-N1-glucuronide => D-glucuronate + H+ + Losartan | cytosol | - | 1005522.3.2603_56.peg or 1005522.3.2604_56.peg | -
LSTNM4_GLCAASE: Losartan-M4 (glucuronide derivative) beta-glucuronidase | H2O + Losartan-M4 (glucuronide derivative) => D-glucuronate + H+ + Losartan-E3174/ losartan-M6 | cytosol | - | 1005522.3.2603_56.peg or 1005522.3.2604_56.peg | -
LSTNM7_GLCAASE: Losartan-N2-glucuronide / Losartan-M7 beta-glucuronidase | H2O + Losartan-N2-glucuronide / Losartan-M7 => D-glucuronate + H+ + Losartan | cytosol | - | 1005522.3.2603_56.peg or 1005522.3.2604_56.peg | -
MDZGLC_GLCAASE: Midazolam-glucuronide beta-glucuronidase | H2O + Midazolam-Glucuronide => D-glucuronate + H+ + Midazolam | cytosol | - | 1005522.3.2603_56.peg or 1005522.3.2604_56.peg | -
MDZ_GLC_GLCAASE: Midazolam Glucuronide beta-glucuronidase | H2O + Midazolam Glucuronide => D-glucuronate + Midazolam | cytosol | - | 1005522.3.2603_56.peg or 1005522.3.2604_56.peg | -
MISO_GLC_GLCAASE: Misonidazole Glucuronide beta-glucuronidase | H2O + Misonidazole Glucuronide => D-glucuronate + Misonidazole | cytosol | - | 1005522.3.2603_56.peg or 1005522.3.2604_56.peg | -
MRPHN_3GLC_GLCAASE: Morphine 3-Glucuronide beta-glucuronidase | H2O + Morphine 3-Glucuronide => D-glucuronate + H+ + Morphine | cytosol | - | 1005522.3.2603_56.peg or 1005522.3.2604_56.peg | -
MRPHN_6GLC_GLCAASE: Morphine 6-Glucuronide beta-glucuronidase | H2O + Morphine 6-Glucuronide => D-glucuronate + H+ + Morphine | cytosol | - | 1005522.3.2603_56.peg or 1005522.3.2604_56.peg | -
MTZ_GLC_GLCAASE: Metronidazole Beta-D-Glucuronide beta-glucuronidase | H2O + Metronidazole Beta-D-Glucuronide => D-glucuronate + Metronidazole | cytosol | - | 1005522.3.2603_56.peg or 1005522.3.2604_56.peg | -
NSLDP_M5_GLC_GLCAASE: Nisoldipine (M5) Glucuronide beta-glucuronidase | H2O + Nisoldipine (M5) Glucuronide => D-glucuronate + H+ + Nisoldipine (M5) | cytosol | - | 1005522.3.2603_56.peg or 1005522.3.2604_56.peg | -
NVERP_GLC_GLCAASE: Norverapamil Glucuronide beta-glucuronidase | H2O + H+ + Norverapamil Glucuronide => D-glucuronate + Norverapamil | cytosol | - | 1005522.3.2603_56.peg or 1005522.3.2604_56.peg | -
NVERPtepp: beta-glucuronidase reaction product export Norverapamil, periplasmatic | Norverapamil [cytosol] => Norverapamil [periplasm] | several | - | - | -
NZP_NRepp: Nitrazepam Microbiota nitroreduction, periplasmatic | 3 H+ [periplasm] + 3 NADPH [cytosol] + Nitrazepam, Benzalin, Neozepam [periplasm] <=> 7-Amino Nitrozepam [periplasm] + 2 H2O [periplasm] + 3 NADP+ [cytosol] | several | - | - | -
N_OH_PHTN_GLC_GLCAASE: N-Hydroxylated Phenacetin Glucuronide beta-glucuronidase | N-Hydroxylated Phenacetin Glucuronide + H2O => N-Hydroxylated Phenacetin + D-glucuronate | cytosol | - | 1005522.3.2603_56.peg or 1005522.3.2604_56.peg | -
ODSM_EGLTMN_GLC_GLCAASE: O-Desmethylepigalantamine Glucuronide beta-glucuronidase | H2O + O-Desmethylepigalantamine Glucuronide => D-glucuronate + O-Desmethylepigalantamine | cytosol | - | 1005522.3.2603_56.peg or 1005522.3.2604_56.peg | -
ODSM_GLTMN_GLC_GLCAASE: O-Desmethylgalantamine Glucuronide beta-glucuronidase | H2O + O-Desmethylgalantamine Glucuronide => D-glucuronate + O-Desmethylgalantamine | cytosol | - | 1005522.3.2603_56.peg or 1005522.3.2604_56.peg | -
OH_ETR_GLC_GLCAASE: Etravarine Monohydroxylated Glucuronide (M7) beta-glucuronidase | H2O + Etravarine Monohydroxylated Glucuronide (M7) => D-glucuronate + H+ + Etravarine Monohydroxylated (M1, M2, M3) | cytosol | - | 1005522.3.2603_56.peg or 1005522.3.2604_56.peg | -
OH_PBL_GLC_GLCAASE: Phenobarbital O-Glucuronide beta-glucuronidase | H2O + Phenobarbital O-Glucuronide => D-glucuronate + P-Hydroxyphenobarbital | cytosol | - | 1005522.3.2603_56.peg or 1005522.3.2604_56.peg | -
PHPPA_GLC_GLCAASE: 3-(3-Hydroxyphenyl)Propionate Glucuronide beta-glucuronidase | H2O + 3-(3-Hydroxyphenyl)Propionate Glucuronide => D-glucuronate + p-hydroxyphenylpropionic acid | cytosol | - | 1005522.3.2603_56.peg or 1005522.3.2604_56.peg | -
PHTN_GLC_GLCAASE: Phenacetin Glucuronide beta-glucuronidase | H2O + Phenacetin Glucuronide => N-Hydroxylated Phenacetin + D-glucuronate | cytosol | - | 1005522.3.2603_56.peg or 1005522.3.2604_56.peg | -
PROB_GLC_GLCAASE: Probenecid Acyl Beta-D-Glucuronide beta-glucuronidase | H2O + Probenecid Acyl Beta-D-Glucuronide => D-glucuronate + H+ + Probenecid | cytosol | - | 1005522.3.2603_56.peg or 1005522.3.2604_56.peg | -
PRONT_GLC_GLCAASE: Prontosil Glucuronide beta-glucuronidase | H2O + Prontosil Glucuronide => D-glucuronate + Prontosil | cytosol | - | 1005522.3.2603_56.peg or 1005522.3.2604_56.peg | -
PROPL_GLC_GLCAASE: Propranolol Glucuronide beta-glucuronidase | H2O + Propranolol Glucuronide => D-glucuronate + Propranolol | cytosol | - | 1005522.3.2603_56.peg or 1005522.3.2604_56.peg | -
PRX_MII_GLC_GLCAASE: Paroxetine Mii Glucuronide beta-glucuronidase | H2O + Paroxetine Mii Glucuronide => D-glucuronate + H+ + Paroxetine Mii | cytosol | - | 1005522.3.2603_56.peg or 1005522.3.2604_56.peg | -
PRX_MI_GLC_GLCAASE: Paroxetine Mi Glucuronide beta-glucuronidase | H2O + Paroxetine Mi Glucuronide => D-glucuronate + H+ + Paroxetine Mi | cytosol | - | 1005522.3.2603_56.peg or 1005522.3.2604_56.peg | -
PTVSTGLUC_GLCAASE: pitavastatin-glucuronide beta-glucuronidase | 2 H2O + pitavastatin-glucuronide => 2 D-glucuronate + 2 H+ + pitavastatin | cytosol | - | 1005522.3.2603_56.peg or 1005522.3.2604_56.peg | -
PVSGLUC_GLCAASE: pravastatin glucuronide beta-glucuronidase | H2O + pravastatin glucuronide => D-glucuronate + pravastatin | cytosol | - | 1005522.3.2603_56.peg or 1005522.3.2604_56.peg | -
R406_GLC_GLCAASE: Lactam N-Glucuronide Of R406 beta-glucuronidase | H2O + Lactam N-Glucuronide Of R406 => D-glucuronate + H+ + R406 | cytosol | - | 1005522.3.2603_56.peg or 1005522.3.2604_56.peg | -
R529_GLC_GLCAASE: Glucuronide R529 beta-glucuronidase | H2O + Glucuronide R529 => D-glucuronate + H+ + R529 | cytosol | - | 1005522.3.2603_56.peg or 1005522.3.2604_56.peg | -
REGFNB_GLC_GLCAASE: Regorafenib-glucuronide beta-glucuronidase | H2O + regorafenib-N-ß-glucuronide => D-glucuronate + H+ + Regorafenib | cytosol | - | 1005522.3.2603_56.peg or 1005522.3.2604_56.peg | -
REP_GLC_GLCAASE: Repaglinide Acyl-Beta-D-Glucuronide beta-glucuronidase | H2O + Repaglinide Acyl-Beta-D-Glucuronide => D-glucuronate + H+ + Repaglinide | cytosol | - | 1005522.3.2603_56.peg or 1005522.3.2604_56.peg | -
RPN_104557_CB_GLC_GLCAASE: SKF 104557 Carbamyl Glucuronide beta-glucuronidase | H2O + SKF 104557 Carbamyl Glucuronide => CO2 + D-glucuronate + H+ + SKF 104557 (N-Despropyl Ropinirole) | cytosol | - | 1005522.3.2603_56.peg or 1005522.3.2604_56.peg | -
RPN_96990_GLC_GLCAASE: SKF 96990 Glucuronide beta-glucuronidase | H2O + SKF 96990 Glucuronide => D-glucuronate + SKF 96990 | cytosol | - | 1005522.3.2603_56.peg or 1005522.3.2604_56.peg | -
RPN_OH_GLC_GLCAASE: SKF 89124 Glucuronide beta-glucuronidase | H2O + SKF 89124 Glucuronide => D-glucuronate + Hydroxy Ropinirole | cytosol | - | 1005522.3.2603_56.peg or 1005522.3.2604_56.peg | -
RSVGLUC_GLCAASE: rosuvastatin-glucuronide beta-glucuronidase | 2 H2O + rosuvastatin-glucuronide => 2 D-glucuronate + 2 H+ + rosuvastatin | cytosol | - | 1005522.3.2603_56.peg or 1005522.3.2604_56.peg | -
R_6OH_WARF_GLC_GLCAASE: R-6-Hydroxywarfarin Glucuronate beta-glucuronidase | R-6-Hydroxywarfarin Glucuronate + H2O => R-6-Hydroxywarfarin + D-glucuronate + 2 H+ | cytosol | - | 1005522.3.2603_56.peg or 1005522.3.2604_56.peg | -
R_7OH_WARF_GLC_GLCAASE: R-7-Hydroxy Warfarin Glucuronate beta-glucuronidase | R-7-Hydroxy Warfarin Glucuronate + H2O => R-7-Hydroxywarfarin + D-glucuronate + 2 H+ | cytosol | - | 1005522.3.2603_56.peg or 1005522.3.2604_56.peg | -
R_8OH_WARF_GLC_GLCAASE: R-8-Hydroxywarfarin Glucuronate beta-glucuronidase | R-8-Hydroxywarfarin Glucuronate + H2O => R-8-Hydroxywarfarin + D-glucuronate + 2 H+ | cytosol | - | 1005522.3.2603_56.peg or 1005522.3.2604_56.peg | -
SCH_488128_GLCAASE: SCH 488128 beta-glucuronidase | H2O + SCH 488128 => Ezetimibe + D-glucuronate | cytosol | - | 1005522.3.2603_56.peg or 1005522.3.2604_56.peg | -
SCH_57871_GLC_GLCAASE: SCH 57871 Glucuronide beta-glucuronidase | H2O + SCH 57871 Glucuronide => D-glucuronate + SCH 57871 | cytosol | - | 1005522.3.2603_56.peg or 1005522.3.2604_56.peg | -
SELRdmqpp: Selenate reductase (2-demethylmenaquinone), periplasmatic | 2-Demethylmenaquinol 8 [cytosol] + selenate [periplasm] => 2-Demethylmenaquinone 8 [cytosol] + H2O [periplasm] + selenite [periplasm] | several | - | - | -
SELRmqpp: Selenate reductase (Menaquinol), periplasmatic | Menaquinol 8 [cytosol] + selenate [periplasm] => H2O [periplasm] + Menaquinone 8 [cytosol] + selenite [periplasm] | several | - | - | -
SFND_1689_GLC_GLCAASE: Nw 1689 Acyl Glucuronide beta-glucuronidase | H2O + Nw 1689 Acyl Glucuronide => D-glucuronate + H+ + Nw 1689 (N-Dealkylated Safinamide) | cytosol | - | 1005522.3.2603_56.peg or 1005522.3.2604_56.peg | -
SFTZ_GLC_GLCAASE: Sulfathiazole Glucuronide beta-glucuronidase | H2O + Sulfathiazole Glucuronide => D-glucuronate + Sulfathiazole | cytosol | - | 1005522.3.2603_56.peg or 1005522.3.2604_56.peg | -
SIMVGLUC_GLCAASE: simvastatin-acyl-glucuronide beta-glucuronidase | H2O + simvastatin-acyl-glucuronide => D-glucuronate + H+ + simvastatin dihydroxy acid form | cytosol | - | 1005522.3.2603_56.peg or 1005522.3.2604_56.peg | -
SMAP_GLC_GLCAASE: 2-Sulfamoylacetylphenol Glucuronide beta-glucuronidase | H2O + 2-Sulfamoylacetylphenol Glucuronide => D-glucuronate + H+ + 2-Sulfamoylacetylphenol | cytosol | - | 1005522.3.2603_56.peg or 1005522.3.2604_56.peg | -
SN38G_GLCAASE: SN38 glucuronide beta-glucuronidase | H2O + SN38 glucuronide => D-glucuronate + H+ + SN-38 | cytosol | - | 1005522.3.2603_56.peg or 1005522.3.2604_56.peg | -
SPZ_GLC_GLCAASE: Sulfinpyrazone Glucuronide beta-glucuronidase | H2O + Sulfinpyrazone Glucuronide => D-glucuronate + Sulfinpyrazone | cytosol | - | 1005522.3.2603_56.peg or 1005522.3.2604_56.peg | -
SPZ_SFN_GLC_GLCAASE: Sulfinpyrazone Sulfone Glucuronide beta-glucuronidase | H2O + Sulfinpyrazone Sulfone Glucuronide => D-glucuronate + Sulfinpyrazone Sulfone | cytosol | - | 1005522.3.2603_56.peg or 1005522.3.2604_56.peg | -
STG_M3_GLCAASE: Sitagliptin M3 (Ether Glucuronide Conjugate Of A Hydroxylated Derivative) beta-glucuronidase | H2O + Sitagliptin M3 (Ether Glucuronide Conjugate Of A Hydroxylated Derivative) => D-glucuronate + Sitagliptin | cytosol | - | 1005522.3.2603_56.peg or 1005522.3.2604_56.peg | -
STG_M4_GLCAASE: Sitagliptin M4 (N-Carbomyl Glucuronide Conjugate) beta-glucuronidase | H2O + H+ + Sitagliptin M4 (N-Carbomyl Glucuronide Conjugate) => CO2 + D-glucuronate + Sitagliptin | cytosol | - | 1005522.3.2603_56.peg or 1005522.3.2604_56.peg | -
S_4OH_WARF_GLC_GLCAASE: S-4-Hydroxywarfarin Glucuronate beta-glucuronidase | S-4-Hydroxywarfarin Glucuronate + H2O => S-4-Hydroxywarfarin + D-glucuronate + 2 H+ | cytosol | - | 1005522.3.2603_56.peg or 1005522.3.2604_56.peg | -
S_6OH_WARF_GLC_GLCAASE: S-6-Hydroxywarfarin Glucuronate beta-glucuronidase | S-6-Hydroxywarfarin Glucuronate + H2O => S-6-Hydroxywarfarin + D-glucuronate + 2 H+ | cytosol | - | 1005522.3.2603_56.peg or 1005522.3.2604_56.peg | -
TAT_GLCAASE: N-(2-Methyl-3-Chlorophenyl)-Anthranilic Acid beta-glucuronidase | H2O + N-(2-Methyl-3-Chlorophenyl)-Anthranilic Acid => D-glucuronate + H+ + Tolfenamic Acid | cytosol | - | 1005522.3.2603_56.peg or 1005522.3.2604_56.peg | -
TGZ_GLC_GLCAASE: Troglitazone Glucuronide beta-glucuronidase | H2O + Troglitazone Glucuronide => D-glucuronate + Troglitazone | cytosol | - | 1005522.3.2603_56.peg or 1005522.3.2604_56.peg | -
THD2pp: NAD(P) transhydrogenase, periplasmatic | 2 H+ [periplasm] + NADH [cytosol] + NADP+ [cytosol] => 2 H+ [cytosol] + NAD+ [cytosol] + NADPH [cytosol] | several | 1.6.1.1 | - | -
TLF_A_M1_GLCAASE: N-(2-Hydroxymethyl-3-Chlorophenyl)-Anthranilic Acid beta-glucuronidase | H2O + N-(2-Hydroxymethyl-3-Chlorophenyl)-Anthranilic Acid => D-glucuronate + H+ + Tolfenamic Acid 2 | cytosol | - | 1005522.3.2603_56.peg or 1005522.3.2604_56.peg | -
TLF_A_M2_GLCAASE: N-(2-Hydroxymethyl-3-Chloro-4-Hydroxyphenyl)-Anthranilic Acid beta-glucuronidase | H2O + N-(2-Hydroxymethyl-3-Chloro-4-Hydroxyphenyl)-Anthranilic Acid => D-glucuronate + H+ + Tolfenamic Acid 2A | cytosol | - | 1005522.3.2603_56.peg or 1005522.3.2604_56.peg | -
TLF_A_M3_GLCAASE: N-(2-Formyl-3-Chlorophenyl) Anthranilic Acid beta-glucuronidase | H2O + N-(2-Formyl-3-Chlorophenyl) Anthranilic Acid => D-glucuronate + H+ + Tolfenamic Acid 3 | cytosol | - | 1005522.3.2603_56.peg or 1005522.3.2604_56.peg | -
TLF_A_M4A_GLCAASE: Tolfenamic Acid M4A beta-glucuronidase | H2O + Tolfenamic Acid M4A => D-glucuronate + H+ + Tolfenamic Acid 1A | cytosol | - | 1005522.3.2603_56.peg or 1005522.3.2604_56.peg | -
TLF_A_M4_GLCAASE: N-(2-Methyl-3- Chloro-4-Hydroxyphenyl)-Anthranilic Acid beta-glucuronidase | H2O + N-(2-Methyl-3- Chloro-4-Hydroxyphenyl)-Anthranilic Acid => D-glucuronate + H+ + Tolfenamic Acid 1A | cytosol | - | 1005522.3.2603_56.peg or 1005522.3.2604_56.peg | -
TLF_A_M5A_GLCAASE: Tolfenamic Acid M5A beta-glucuronidase | H2O + Tolfenamic Acid M5A => D-glucuronate + Tolfenamic Acid 1B | cytosol | - | 1005522.3.2603_56.peg or 1005522.3.2604_56.peg | -
TLF_A_M5B_GLCAASE: Tolfenamic Acid M5B beta-glucuronidase | H2O + Tolfenamic Acid M5B => D-glucuronate + N-(2-Methyl-3-Chloro-5-Hydroxyphenyl)-Anthranilic Acid | cytosol | - | 1005522.3.2603_56.peg or 1005522.3.2604_56.peg | -
TLF_A_M5_GLCAASE: N-(2-Methyl-3-Chloro-5-Hydroxyphenyl)-Anthranilic Acid beta-glucuronidase | H2O + N-(2-Methyl-3-Chloro-5-Hydroxyphenyl)-Anthranilic Acid => D-glucuronate + H+ + Tolfenamic Acid 1B | cytosol | - | 1005522.3.2603_56.peg or 1005522.3.2604_56.peg | -
TLF_A_M6_GLCAASE: N-(2-Carboxy-3-Chlorophenyl)-Anthranilic Acid beta-glucuronidase | H2O + N-(2-Carboxy-3-Chlorophenyl)-Anthranilic Acid => D-glucuronate + H+ + Tolfenamic Acid 4 | cytosol | - | 1005522.3.2603_56.peg or 1005522.3.2604_56.peg | -
TLF_A_M9_GLCAASE: N-(2-Methyl-3-Chloro-4-Metoxyphenyl)-Anthranilic Acid beta-glucuronidase | H2O + N-(2-Methyl-3-Chloro-4-Metoxyphenyl)-Anthranilic Acid => D-glucuronate + H+ + Tolfenamic Acid 1X | cytosol | - | 1005522.3.2603_56.peg or 1005522.3.2604_56.peg | -
TLMS_GLC_GLCAASE: Telmisartan Glucuronide beta-glucuronidase | H2O + Telmisartan Glucuronide => D-glucuronate + H+ + Telmisartan | cytosol | - | 1005522.3.2603_56.peg or 1005522.3.2604_56.peg | -
TOLCP_AC_GLC_GLCAASE: Tolcapone N-Acetyl Amino Glucuronide beta-glucuronidase | H2O + Tolcapone N-Acetyl Amino Glucuronide => D-glucuronate + Tolcapone N-Acetyl Amino Metabolite | cytosol | - | 1005522.3.2603_56.peg or 1005522.3.2604_56.peg | -
TOLCP_AM_GLC_GLCAASE: Tolcapone Amine Glucuronide beta-glucuronidase | H2O + Tolcapone Amine Glucuronide => D-glucuronate + Tolcapone Amine Derivative | cytosol | - | 1005522.3.2603_56.peg or 1005522.3.2604_56.peg | -
TOLCP_GLC_GLCAASE: Tolcapone 3-Beta-D-Glucuronide beta-glucuronidase | H2O + Tolcapone 3-Beta-D-Glucuronide => D-glucuronate + Tolcapone | cytosol | - | 1005522.3.2603_56.peg or 1005522.3.2604_56.peg | -
TPNO_1GLC_4G_GLCAASE: Tempol 1-O-Glucuronide And 4-O-Glucoside beta-glucuronidase | H2O + Tempol 1-O-Glucuronide And 4-O-Glucoside => D-glucuronate + H+ + Tempol 4-O-Glucoside | cytosol | - | 1005522.3.2603_56.peg or 1005522.3.2604_56.peg | -
TPNO_4GLC_GLCAASE: Tempol 4-O-Glucuronide beta-glucuronidase | H2O + Tempol 4-O-Glucuronide => D-glucuronate + H+ + Tempol Hydroxylamine | cytosol | - | 1005522.3.2603_56.peg or 1005522.3.2604_56.peg | -
TSACMGLUC_GLCAASE: thiomethyl-sulphoxide-acetaminophen-glucuronide beta-glucuronidase | H2O + thiomethyl-sulphoxide-acetaminophen-glucuronide => D-glucuronate + thiomethyl-sulphoxide-conjugate-acetaminophen | cytosol | - | 1005522.3.2603_56.peg or 1005522.3.2604_56.peg | -
ELTR_M3_GLCAASE: Eltrombopag M3 (Glucuronide Conjugate) beta-glucuronidase | 2 S-Adenosyl-L-homocysteine + Eltrombopag M3 (Glucuronide Conjugate) + 4 H+ + 2 NADH => 2 S-Adenosyl-L-methionine + D-glucuronate + 2 NAD+ + Sb-611855 (Intermediate Of M3) | cytosol | - | 1005522.3.2603_56.peg or 1005522.3.2604_56.peg | -
GLC3MEACP_GLCAASE: glucuronide-conjugate of 3-methoxy-acetaminophen beta-glucuronidase | S-Adenosyl-L-methionine + glucuronide-conjugate of 3-methoxy-acetaminophen + H2O => 3-methoxy-acetaminophen + S-Adenosyl-L-homocysteine + D-glucuronate + H+ | cytosol | - | 1005522.3.2603_56.peg or 1005522.3.2604_56.peg | -